A KEGG organism pathway
Organism: Streptacidiphilus sp. P02-A3a (Prokaryotes > Bacteria > Actinomycetota > Streptacidiphilus)
The steps and any description are KEGG's general ones. This genome's genes are matched to them by orthology.

## Reaction sequence 1
1) D-Fructose 6-phosphate => D-Glucosamine 6-phosphate. L-Glutamine + D-Fructose 6-phosphate <=> L-Glutamate + D-Glucosamine 6-phosphate (R00768, EC 2.6.1.16). Catalysed by glutamine---fructose-6-phosphate transaminase (isomerizing): glmS (GXP74_12610), GXP74_34545.
2) D-Glucosamine 6-phosphate => alpha-D-Glucosamine 1-phosphate. alpha-D-Glucosamine 1-phosphate <=> D-Glucosamine 6-phosphate (R02060, EC 5.4.2.10). Catalysed by phosphoglucosamine mutase: GXP74_35135.
3) alpha-D-Glucosamine 1-phosphate => N-Acetyl-alpha-D-glucosamine 1-phosphate. Acetyl-CoA + alpha-D-Glucosamine 1-phosphate <=> CoA + N-Acetyl-alpha-D-glucosamine 1-phosphate (R05332, EC 2.3.1.157). Catalysed by bifunctional UDP-N-acetylglucosamine pyrophosphorylase / glucosamine-1-phosphate N-acetyltransferase: glmU (GXP74_35790).
4) N-Acetyl-alpha-D-glucosamine 1-phosphate => UDP-N-acetyl-alpha-D-glucosamine. UTP + N-Acetyl-alpha-D-glucosamine 1-phosphate <=> Diphosphate + UDP-N-acetyl-alpha-D-glucosamine (R00416, EC 2.7.7.23). Catalysed by bifunctional UDP-N-acetylglucosamine pyrophosphorylase / glucosamine-1-phosphate N-acetyltransferase: glmU.
5) UDP-N-acetyl-alpha-D-glucosamine => UDP-N-acetyl-3-(1-carboxyvinyl)-D-glucosamine. Phosphoenolpyruvate + UDP-N-acetyl-alpha-D-glucosamine <=> UDP-N-acetyl-3-(1-carboxyvinyl)-D-glucosamine + Orthophosphate (R00660, EC 2.5.1.7). Catalysed by UDP-N-acetylglucosamine 1-carboxyvinyltransferase: GXP74_02145, murA (GXP74_06300), murA (GXP74_34000).
6) UDP-N-acetyl-3-(1-carboxyvinyl)-D-glucosamine => UDP-N-acetylmuramate. UDP-N-acetylmuramate + NAD+ <=> UDP-N-acetyl-3-(1-carboxyvinyl)-D-glucosamine + NADH + H+ (R03191, EC 1.3.1.98). Catalysed by UDP-N-acetylmuramate dehydrogenase: GXP74_13750, GXP74_35460. Alternatively: UDP-N-acetylmuramate + NADP+ <=> UDP-N-acetyl-3-(1-carboxyvinyl)-D-glucosamine + NADPH + H+ (R03192, EC 1.3.1.98). Catalysed by UDP-N-acetylmuramate dehydrogenase: GXP74_13750, GXP74_35460.

## Reaction sequence 2
1) alpha-D-Glucose => alpha-D-Glucose 6-phosphate. ATP + alpha-D-Glucose <=> ADP + alpha-D-Glucose 6-phosphate (R01786, EC 2.7.1.2). Catalysed by glucokinase: GXP74_03750, GXP74_10065, GXP74_11205, GXP74_25810, GXP74_26395. Alternatively: Polyphosphate + alpha-D-Glucose <=> Polyphosphate + alpha-D-Glucose 6-phosphate (R02189, EC 2.7.1.63). Catalysed by polyphosphate glucokinase: GXP74_05050.
2) alpha-D-Glucose 6-phosphate => D-Glucose 1-phosphate. D-Glucose 1-phosphate <=> alpha-D-Glucose 6-phosphate (R00959, EC 5.4.2.2). Catalysed by phosphoglucomutase: GXP74_15455.
3) D-Glucose 1-phosphate => UDP-glucose. UTP + D-Glucose 1-phosphate <=> Diphosphate + UDP-glucose (R00289, EC 2.7.7.9). Catalysed by UTP--glucose-1-phosphate uridylyltransferase: GXP74_04070, GXP74_36200.

## Reaction sequence 3
1) D-Glucose 1-phosphate => dTDP-glucose. dTTP + D-Glucose 1-phosphate <=> Diphosphate + dTDP-glucose (R02328, EC 2.7.7.24). Catalysed by glucose-1-phosphate thymidylyltransferase: rfbA (GXP74_35360).
2) dTDP-glucose => dTDP-4-oxo-6-deoxy-D-glucose. dTDP-glucose <=> dTDP-4-oxo-6-deoxy-D-glucose + H2O (R06513, EC 4.2.1.46). Catalysed by dTDP-glucose 4,6-dehydratase: GXP74_17525, rfbB (GXP74_35355).
3) dTDP-4-oxo-6-deoxy-D-glucose <=> dTDP-4-dehydro-beta-L-rhamnose (R06514, EC 5.1.3.13). Catalysed by dTDP-4-dehydrorhamnose 3,5-epimerase: rfbC (GXP74_35365).
4) dTDP-4-dehydro-beta-L-rhamnose => dTDP-L-rhamnose. dTDP-L-rhamnose + NADP+ <=> dTDP-4-dehydro-beta-L-rhamnose + NADPH + H+ (R02777, EC 1.1.1.133). Catalysed by dTDP-4-dehydrorhamnose reductase: rfbD (GXP74_35350).

## Reaction sequence 4
1) D-Fructose 6-phosphate <=> D-Mannose 6-phosphate. D-Mannose 6-phosphate <=> D-Fructose 6-phosphate (R00772, EC 5.3.1.8). Catalysed by mannose-6-phosphate isomerase: manA (GXP74_06075).
2) D-Mannose 6-phosphate <=> D-Mannose 1-phosphate (R01818, EC 5.4.2.8). Catalysed by phosphomannomutase: GXP74_05730, GXP74_06060, GXP74_11310; mannose-1-phosphate guanylyltransferase / phosphomannomutase: GXP74_12960.
3) D-Mannose 1-phosphate => GDP-mannose. GTP + D-Mannose 1-phosphate <=> Diphosphate + GDP-mannose (R00885, EC 2.7.7.13). Catalysed by mannose-1-phosphate guanylyltransferase / phosphomannomutase: GXP74_12960.

## Reaction sequence 5
1) alpha-D-Galactose => alpha-D-Galactose 1-phosphate. ATP + alpha-D-Galactose <=> ADP + alpha-D-Galactose 1-phosphate (R01092, EC 2.7.1.6). Catalysed by galactokinase: galK (GXP74_35845).
2) alpha-D-Galactose 1-phosphate => UDP-alpha-D-galactose. UDP-glucose + alpha-D-Galactose 1-phosphate <=> D-Glucose 1-phosphate + UDP-alpha-D-galactose (R00955, EC 2.7.7.12). Catalysed by UDPglucose--hexose-1-phosphate uridylyltransferase: galT (GXP74_35855).

## Further reactions
* CDP-3,6-dideoxy-D-glucose <=> CDP-3,6-dideoxy-D-mannose (R04266, EC 5.1.3.10). Catalysed by CDP-paratose 2-epimerase: GXP74_17580.
* UDP-N-acetyl-alpha-D-glucosamine => UDP-N-acetyl-2-amino-2-deoxy-D-glucuronate. UDP-N-acetyl-alpha-D-glucosamine + 2 NAD+ + H2O <=> UDP-N-acetyl-2-amino-2-deoxy-D-glucuronate + 2 NADH + 2 H+ (R00421, EC 1.1.1.136). Catalysed by UDP-N-acetyl-D-glucosamine dehydrogenase: GXP74_07980, GXP74_28005.
* UDP-2-acetamido-3-amino-2,3-dideoxy-alpha-D-glucuronate => UDP-2,3-diacetamido-2,3-dideoxy-alpha-D-glucuronate. Acetyl-CoA + UDP-2-acetamido-3-amino-2,3-dideoxy-alpha-D-glucuronate <=> CoA + UDP-2,3-diacetamido-2,3-dideoxy-alpha-D-glucuronate (R10100, EC 2.3.1.201). Catalysed by UDP-2-acetamido-3-amino-2,3-dideoxy-glucuronate N-acetyltransferase: GXP74_27990.
* UDP-glucose => UDP-glucuronate. UDP-glucose + H2O + 2 NAD+ <=> UDP-glucuronate + 2 NADH + 2 H+ (R00286, EC 1.1.1.22). Catalysed by UDPglucose 6-dehydrogenase: GXP74_05935.
* UDP-N-acetyl-alpha-D-glucosamine <=> UDP-N-acetyl-D-mannosamine (R00420, EC 5.1.3.14). Catalysed by UDP-N-acetylglucosamine 2-epimerase (non-hydrolysing): wecB (GXP74_28010), wecB (GXP74_31085).
* UDP-glucose <=> UDP-alpha-D-galactose (R00291, EC 5.1.3.2). Catalysed by UDP-glucose 4-epimerase: galE (GXP74_10895), galE (GXP74_35850), galE (GXP74_36260), GXP74_36710.
* dTDP-3-amino-2,3,6-trideoxy-4-keto-D-glucose => dTDP-3-amino-2,3,6-trideoxy-C-methyl-D-erythro-hexopyranos-4-ulose. dTDP-3-amino-2,3,6-trideoxy-4-keto-D-glucose + S-Adenosyl-L-methionine <=> dTDP-3-amino-2,3,6-trideoxy-C-methyl-D-erythro-hexopyranos-4-ulose + S-Adenosyl-L-homocysteine (R06627). Catalysed by methylation protein EvaC: GXP74_25465.
* dTDP-6-deoxy-beta-L-talose <=> dTDP-L-rhamnose (R10279, EC 5.1.3.25). Catalysed by dTDP-L-rhamnose 4-epimerase: GXP74_29470.
* alpha-D-Glucose 6-phosphate <=> D-Fructose 6-phosphate (R13199, EC 5.3.1.9). Catalysed by glucose-6-phosphate isomerase: pgi (GXP74_24450).
* D-Fructose => D-Fructose 6-phosphate. ATP + D-Fructose <=> ADP + D-Fructose 6-phosphate (R00760, EC 2.7.1.4). Catalysed by fructokinase: GXP74_11615.

The pathway described above: Biosynthesis of nucleotide sugars - Streptacidiphilus sp. P02-A3a
KEGG pathway strh01250
Class: Pathway map

## Modules complete in this genome
* UDP-Glc biosynthesis, Glc => UDP-Glc (M00549)
* UDP-Gal biosynthesis, Gal => UDP-Gal (M00554)
* dTDP-L-Rha biosynthesis, Glc-1P => dTDP-L-Rha (M00793)
* UDP-GlcNAc biosynthesis, prokaryotes, Fru-6P => UDP-GlcNAc (M00909)
* UDP-MurNAc biosynthesis, Fru-6P => UDP-MurNAc (M00995)
* GDP-Man biosynthesis, Fru-6P => GDP-Man (M01000)
